267671.5.cop (O2U/Lepto-Gluc-Metab): Cysteine and methionine metabolism
Organism: an organism or community that the file does not name
28 reactions and 32 genes.
The model file names no subsystems; reactions are grouped by the subsystem or pathway that their identifiers have in BiGG, VMH, KEGG or MetaCyc, so a group may be only a fragment of its pathway.
The model names genes by KEGG entries, such as pbas:SMSP2_01647. These are probably homologs, not this organism's own genes.

1. Homoserine O-Succinyltransferase, EC 2.3.1.46
   L-Homoserine + Succinyl-CoA => O-Succinyl-L-homoserine + CoA  (cytosol)
   Genes: pbas:SMSP2_01647 or lil:LA_2061

2. METBALT-RXN, EC 2.5.1.48, 4.3.1.-
   H2O + O-Succinyl-L-homoserine => NH3 + Succinate + H+ + 2-Oxobutyrate  (cytosol)
   Genes: lic:LIC_10101

3. O-Succinylhomoserine (Thiol)-Lyase, EC 2.5.1.48, 4.2.99.9
   L-Cysteine + O-Succinyl-L-homoserine => (2R)-2-azaniumyl-4-{[(2R)-2-azaniumyl-2-carboxylatoethyl]sulfanyl}butanoate + Succinate + H+  (cytosol)
   Genes: lic:LIC_10101

4. Acetyl-CoA:L-homoserine O-acetyltransferase, EC 2.3.1.31
   Acetyl-CoA + L-Homoserine => O-Acetyl-L-homoserine + CoA  (cytosol)
   Genes: pbas:SMSP2_01647 or lil:LA_2061

5. O-Acetyl-L-Homoserine:Hydrogen Sulfide S-(3-Amino-3-Carboxypropyl)Transferase, EC 2.5.1.49, 4.2.99.10
   H2S + O-Acetyl-L-homoserine => Acetate + Homocysteine  (cytosol)
   Genes: lic:LIC_11852

6. 5-Methyltetrahydrofolate:L-homocysteine S-methyltransferase, EC 2.1.1.13
   Homocysteine + 5-Methyltetrahydrofolate <=> L-Methionine + Tetrahydrofolate  (cytosol)
   Genes: lil:LB_108

7. L-Methionine methanethiol-lyase (deaminating), EC 4.4.1.11
   L-Methionine + H2O => MTTL + NH3 + 2-Oxobutyrate  (cytosol)
   Genes: cbi:CLJ_B0032

8. Methionine Adenosyltransferase, EC 2.5.1.6
   H2O + ATP + L-Methionine => Phosphate + PPi + S-Adenosyl-L-methionine + H+  (cytosol)
   Genes: lil:LA_2633

9. Adenosylmethionine Decarboxylase, EC 4.1.1.50
   S-Adenosyl-L-methionine + H+ => CO2 + S-Adenosylmethioninamine  (cytosol)
   Genes: lil:LB_312a or dto:TOL2_C19140

10. Putrescine Aminopropyltransferase, EC 2.5.1.16
   Putrescine + S-Adenosylmethioninamine <=> 5-Methylthioadenosine + Spermidine + H+  (cytosol)
   Genes: lic:LIC_10437 or lil:LB_311

11. S-Adenosylmethioninamine:Spermidine 3-Aminopropyltransferase, EC 2.5.1.16, 2.5.1.22
   Spermine + H+ + 5-Methylthioadenosine <=> Spermidine + S-Adenosylmethioninamine  (cytosol)
   Genes: lic:LIC_10437 or lil:LB_311

12. 5'-methylthioadenosine nucleosidase, EC 3.2.2.16, 3.2.2.9
   H2O + 5-Methylthioadenosine <=> 5-Methylthio-D-ribose + Adenine  (cytosol)
   Genes: chd:Calhy_1552 or rce:RC1_0642

13. S-Methyl-5'-Thioadenosine:Phosphate S-Methyl-5-Thio-Alpha-D-Ribosyl-Transferase, EC 2.4.2.28
   methylthioribose-1-phosphate + Adenine => Phosphate + 5-Methylthioadenosine  (cytosol)
   Genes: lic:LIC_13399 or thef:E1B22_09150

14. S-Adenosyl-L-homocysteine homocysteinylribohydrolase, EC 3.2.2.9
   H2O + S-Adenosyl-homocysteine <=> S-Ribosylhomocysteine + Adenine  (cytosol)
   Genes: chd:Calhy_1552 or rce:RC1_0642

15. DNA (cytosine-5-)-methyltransferase, EC 2.1.1.37
   DNA cytosine + S-Adenosyl-L-methionine <=> DNA 5-methylcytosine + S-Adenosyl-homocysteine + H+  (cytosol)
   Genes: bhy:BHWA1_00699

16. ADENOSYLHOMOCYSTEINASE-RXN, EC 3.3.1.1
   H2O + S-Adenosyl-homocysteine <=> Homocysteine + Adenosine  (cytosol)
   Genes: lil:LB_106

17. O-Acetyl-L-Homoserine Succinate-Lyase (Adding Cysteine), EC 2.5.1.48
   L-Cysteine + O-Acetyl-L-homoserine => Acetate + H+ + Cystathionine  (cytosol)
   Genes: lic:LIC_10101

18. Serine Acetyltransferase, EC 2.3.1.30
   Acetyl-CoA + L-Serine <=> O-Acetyl-L-serine + CoA  (cytosol)
   Genes: bsym:CIT39_05030 or lil:LA_0062 or lic:LIC_12184

19. Cysteine Synthase, EC 2.5.1.47, 2.5.1.65
   H2S + O-Acetyl-L-serine => Acetate + L-Cysteine  (cytosol)
   Genes: lic:LIC_12082 or lil:LA_2097

20. CGT, EC 2.6.1.1, 2.6.1.3
   Mercaptopyruvate + L-Glutamate <=> 2-Oxoglutarate + L-Cysteine  (cytosol)
   Genes: lic:LIC_11790 or kst:KSMBR1_2855 or pmut:DPM13_18890 or kqi:F1D05_15540

21. L-Cysteate:2-oxoglutarate aminotransferase, EC 2.6.1.1
   L-Cysteate + 2-Oxoglutarate <=> 3-Sulfopyruvate + L-Glutamate  (cytosol)
   Genes: lic:LIC_11790 or kst:KSMBR1_2855 or pmut:DPM13_18890 or kqi:F1D05_15540

22. 3-Sulfino-L-Alanine:2-Oxoglutarate Aminotransferase, EC 2.6.1.1
   3-Sulfinoalanine + 2-Oxoglutarate <=> 3-Sulfinopyruvate + L-Glutamate  (cytosol)
   Genes: lic:LIC_11790 or kst:KSMBR1_2855 or pmut:DPM13_18890 or kqi:F1D05_15540

23. (R)-2-hydroxyacid:NAD+ oxidoreductase, EC 1.1.1.272, 1.1.1.337
   (2R)-3-Sulfolactate + NAD <=> NADH + H+ + 3-Sulfopyruvate  (cytosol)
   Genes: lil:LA_2139

24. 5-Methylthio-5-deoxy-D-ribose-1-phosphate ketol-isomerase, EC 5.3.1.23
   methylthioribose-1-phosphate <=> methylthioribulose-1-phosphate  (cytosol)
   Genes: lic:LIC_11175

25. S-Methyl-5-thio-D-ribulose-1-phosphate hydro-lyase, EC 4.2.1.109
   methylthioribulose-1-phosphate => 2,3-diketo5-methylthio-1-phosphopentane + H2O  (cytosol)
   Genes: lic:LIC_20226

26. 5-(Methylthio)-2,3-Dioxopentyl-Phosphate Phosphohydrolase (Isomerizing), EC 3.1.3.77
   2,3-diketo5-methylthio-1-phosphopentane + H2O => 1,2-dihydroxy-3-keto-5-methylthiopentene + Phosphate  (cytosol)
   Genes: lil:LA_0929

27. 1,2-Dihydroxy-5-(Methylthio)Pent-1-En-3-One:Oxygen Oxidoreductase, EC 1.13.11.54
   O2 + 1,2-dihydroxy-3-keto-5-methylthiopentene => 4-methylthio 2-oxobutyrate + Formate + 2 H+  (cytosol)
   Genes: lil:LB_293

28. 3-Mercaptopyruvate:cyanide sulfurtransferase, EC 2.8.1.2
   Sulfite + Mercaptopyruvate <=> Pyruvate + H2S2O3  (cytosol)
   Genes: lil:LA_2947

Genes: pbas:SMSP2_01647, lil:LA_2061, cbi:CLJ_B0032, lic:LIC_10437, lil:LB_311, bsym:CIT39_05030, lil:LA_0062, lic:LIC_12184, lic:LIC_13399, thef:E1B22_09150, lic:LIC_12082, lil:LA_2097, lil:LA_0929, lil:LB_108, lil:LB_293, chd:Calhy_1552, rce:RC1_0642, lic:LIC_11852, lil:LB_312a, dto:TOL2_C19140, lic:LIC_10101, lil:LA_2633, lic:LIC_11790, kst:KSMBR1_2855, pmut:DPM13_18890, kqi:F1D05_15540, lic:LIC_11175, lil:LB_106, lil:LA_2947, bhy:BHWA1_00699, lil:LA_2139, lic:LIC_20226